Cardiolipin Biosynthesis CL(13:0/i-17:0/i-17:0/24:0) (SMP0272743)

Organism: Mus musculus
Category: Metabolite Pathway / Metabolic

Summary
Cardiolipin (CL) is an important component of the inner mitochondrial membrane where it constitutes about 20% of the total lipid composition. It is essential for the optimal function of numerous enzymes that are involved in mitochondrial energy metabolism (Wikipedia). Cardiolipin biosynthesis occurs mainly in the mitochondria, but there also exists an alternative synthesis route for CDP-diacylglycerol that takes place in the endoplasmic reticulum. This second route may supplement this pathway. All membrane-localized enzymes are coloured dark green in the image. First, dihydroxyacetone phosphate (or glycerone phosphate) from glycolysis is used by the cytosolic enzyme glycerol-3-phosphate dehydrogenase [NAD(+)] to synthesize sn-glycerol 3-phosphate. Second, the mitochondrial outer membrane enzyme glycerol-3-phosphate acyltransferase esterifies an acyl-group to the sn-1 position of sn-glycerol 3-phosphate to form 1-acyl-sn-glycerol 3-phosphate (lysophosphatidic acid or LPA). Third, the enzyme 1-acyl-sn-glycerol-3-phosphate acyltransferase converts LPA into phosphatidic acid (PA or 1,2-diacyl-sn-glycerol 3-phosphate) by esterifying an acyl-group to the sn-2 position of the glycerol backbone. PA is then transferred to the inner mitochondrial membrane to continue cardiolipin synthesis. Fourth, magnesium-dependent phosphatidate cytidylyltransferase catalyzes the conversion of PA into CDP-diacylglycerol. Fifth, CDP-diacylglycerol--glycerol-3-phosphate 3-phosphatidyltransferase synthesizes phosphatidylglycerophosphate (PGP). Sixth, phosphatidylglycerophosphatase and protein-tyrosine phosphatase dephosphorylates PGP to form phosphatidylglycerol (PG). Last, cardiolipin synthase catalyzes the synthesis of cardiolipin by transferring a phosphatidyl group from a second CDP-diacylglycerol to PG. It requires a divalent metal cation cofactor.

References
PMID 3027100, PMID 3755721, PMID 3015943, PMID 1721057, PMID 16682971, PMID 16141072